# Integrated stress response (ISR) signaling pathway - Sulfobacillus acidophilus DSM 10332
KEGG pathway sap04156
Organism: Sulfobacillus acidophilus DSM 10332 (Prokaryotes > Bacteria > Clostridia > Sulfobacillus)
Genes are placed on KEGG's reference pathway by orthology. The organism may not use every step.
Class: Cellular Processes > Cell growth and death

## Genes
* Sulac_R0022: tRNA-Met [K14230]
* Sulac_R0029: tRNA-Met [K14230]
* Sulac_R0067: tRNA-Met [K14230]
* Sulac_R0068: tRNA-Met [K14230]
* Sulac_2471: Chaperone protein dnaK [K04043]
* Sulac_1738: chaperonin Cpn60/TCP-1 [K04077; EC 5.6.1.7]
* Sulac_2681: 60 kDa chaperonin [K04077; EC 5.6.1.7]
